ABC transporters in Rhodotorula toruloides NP11
Subsystem of Rhodosporidium toruloides-GEM_v1.3.0 (ranaabarghout/kinGEMs), a genome-scale metabolic model of Rhodotorula toruloides NP11. It holds 10 reactions and 2 genes.
The model file names no subsystems; reactions are grouped by the subsystem or pathway that their identifiers have in BiGG, VMH, KEGG or MetaCyc, so a group may be only a fragment of its pathway.

1. fatty acyl-CoA transport via ABC system (C12:0)
   ATP [cytoplasm] + H2O [cytoplasm] + lauroyl-CoA [cytoplasm] → ADP [cytoplasm] + H+ [cytoplasm] + lauroyl-CoA [peroxisome] + phosphate [cytoplasm]
   Genes: RHTO_06195 and RHTO_04105
   Note: Identified from homology to Yarrowia lipolytica

2. fatty acyl-CoA transport via ABC system (C14:0)
   ATP [cytoplasm] + H2O [cytoplasm] + myristoyl-CoA [cytoplasm] → ADP [cytoplasm] + H+ [cytoplasm] + myristoyl-CoA [peroxisome] + phosphate [cytoplasm]
   Genes: RHTO_06195 and RHTO_04105
   Note: Identified from homology to Yarrowia lipolytica

3. fatty acyl-CoA transport via ABC system (C16:0)
   ATP [cytoplasm] + H2O [cytoplasm] + palmitoyl-CoA [cytoplasm] → ADP [cytoplasm] + H+ [cytoplasm] + palmitoyl-CoA [peroxisome] + phosphate [cytoplasm]
   Genes: RHTO_06195 and RHTO_04105
   Note: Identified from homology to Yarrowia lipolytica

4. fatty acyl-CoA transport via ABC system (C16:1)
   ATP [cytoplasm] + H2O [cytoplasm] + palmitoleoyl-CoA(4-) [cytoplasm] → ADP [cytoplasm] + H+ [cytoplasm] + phosphate [cytoplasm] + palmitoleoyl-CoA(4-) [peroxisome]
   Genes: RHTO_06195 and RHTO_04105
   Note: Identified from homology to Yarrowia lipolytica

5. fatty acyl-CoA transport via ABC system (C18:0)
   ATP [cytoplasm] + H2O [cytoplasm] + stearoyl-CoA [cytoplasm] → ADP [cytoplasm] + H+ [cytoplasm] + phosphate [cytoplasm] + stearoyl-CoA [peroxisome]
   Genes: RHTO_06195 and RHTO_04105
   Note: Identified from homology to Yarrowia lipolytica

6. fatty acyl-CoA transport via ABC system (C18:1)
   ATP [cytoplasm] + H2O [cytoplasm] + oleoyl-CoA [cytoplasm] → ADP [cytoplasm] + H+ [cytoplasm] + oleoyl-CoA [peroxisome] + phosphate [cytoplasm]
   Genes: RHTO_06195 and RHTO_04105
   Note: Identified from homology to Yarrowia lipolytica

7. fatty acyl-CoA transport via ABC system (C20:0)
   ATP [cytoplasm] + H2O [cytoplasm] + icosanoyl-CoA [cytoplasm] → ADP [cytoplasm] + H+ [cytoplasm] + phosphate [cytoplasm] + icosanoyl-CoA [peroxisome]
   Genes: RHTO_06195 and RHTO_04105
   Note: Identified from homology to Yarrowia lipolytica

8. fatty acyl-CoA transport via ABC system (C22:0)
   ATP [cytoplasm] + H2O [cytoplasm] + docosanoyl-CoA [cytoplasm] → ADP [cytoplasm] + H+ [cytoplasm] + phosphate [cytoplasm] + docosanoyl-CoA [peroxisome]
   Genes: RHTO_06195 and RHTO_04105
   Note: Identified from homology to Yarrowia lipolytica

9. fatty acyl-CoA transport via ABC system (C24:0)
   ATP [cytoplasm] + H2O [cytoplasm] + tetracosanoyl-CoA [cytoplasm] → ADP [cytoplasm] + H+ [cytoplasm] + phosphate [cytoplasm] + tetracosanoyl-CoA [peroxisome]
   Genes: RHTO_06195 and RHTO_04105
   Note: Identified from homology to Yarrowia lipolytica

10. fatty acyl-CoA transport via ABC system (C26:0)
   ATP [cytoplasm] + H2O [cytoplasm] + hexacosanoyl-CoA [cytoplasm] → ADP [cytoplasm] + H+ [cytoplasm] + hexacosanoyl-CoA [peroxisome] + phosphate [cytoplasm]
   Genes: RHTO_06195 and RHTO_04105
   Note: Identified from homology to Yarrowia lipolytica

Genes: RHTO_06195, RHTO_04105